Pentose phosphate pathway in Providencia stuartii (strain MRSN 2154)
Subsystem of Path2Models BMID000000142831, a genome-scale metabolic model of Providencia stuartii (strain MRSN 2154). It holds 24 reactions and 29 genes.
The model assigns no subsystems; reactions are grouped by the KEGG pathway of their KEGG reaction, so a group may be only a fragment of its pathway. Arrows are two-way because the pipeline did not curate directions.

1. D-fructose-1,6-bisphosphate D-glyceraldehyde-3-phosphate-lyase (glycerone-phosphate-forming), EC 4.1.2.13
   D-fructofuranose 1,6-bisphosphate(4-) <-> D-glyceraldehyde 3-phosphate + glycerone phosphate  (intracellular)
   Genes: S70_01295 or S70_06595

2. 2-dehydro-3-deoxy-D-gluconate-6-phosphate D-glyceraldehyde-3-phosphate-lyase, EC 4.1.2.-, 4.1.2.14
   pyruvate + D-glyceraldehyde 3-phosphate <-> 2-dehydro-3-deoxy-6-phosphonato-D-gluconate(3-)  (intracellular)
   Genes: S70_08460 or S70_18445

3. ATP:2-dehydro-3-deoxy-D-gluconate 6-phosphotransferase, EC 2.7.1.45
   H(+) + 2-dehydro-3-deoxy-6-phosphonato-D-gluconate(3-) + ADP <-> ATP + 2-dehydro-3-deoxy-D-gluconate  (intracellular)
   Genes: S70_18450

4. 6-Phospho-D-gluconate hydro-lyase(2-dehydro-3-deoxy-6-phospho-D-gluconate-forming), EC 4.2.1.12
   H2O + 2-dehydro-3-deoxy-6-phosphonato-D-gluconate(3-) <-> 6-phosphonatooxy-D-gluconate  (intracellular)
   Genes: S70_08455

5. 6-phospho-D-gluconate:NADP+ 2-oxidoreductase (decarboxylating), EC 1.1.1.-, 1.1.1.44
   CO(2) + D-ribulose 5-phosphate(2-) + NADPH <-> 6-phosphonatooxy-D-gluconate + NADP(+)  (intracellular)
   Genes: S70_09625 or S70_16280

6. 6-Phospho-D-glucono-1,5-lactone lactonohydrolase, EC 3.1.1.31
   H2O + 6-O-phosphono-D-glucono-1,5-lactone <-> H(+) + 6-phosphonatooxy-D-gluconate  (intracellular)
   Genes: S70_15915

7. ATP:D-Gluconate 6-phosphotransferase, EC 2.7.1.12
   H(+) + 6-phosphonatooxy-D-gluconate + ADP <-> ATP + D-gluconate  (intracellular)
   Genes: S70_08275

8. D-glucose-6-phosphate:NADP+ 1-oxidoreductase, EC 1.1.1.49
   H(+) + 6-O-phosphono-D-glucono-1,5-lactone + NADPH <-> NADP(+) + beta-D-glucose 6-phosphate(2-)  (intracellular)
   Genes: S70_09620 or S70_20340

9. alpha-D-Glucose 6-phosphate ketol-isomerase, EC 5.1.3.15, 5.3.1.9
   alpha-D-glucose 6-phosphate(2-) <-> beta-D-glucose 6-phosphate(2-)  (intracellular)
   Genes: S70_08400 or S70_00745

10. 2-deoxy-D-ribose-5-phosphate acetaldehyde-lyase (D-glyceraldehyde-3-phosphate-forming), EC 4.1.2.4
   D-glyceraldehyde 3-phosphate + acetaldehyde <-> 2-deoxy-D-ribofuranose 5-phosphate(2-)  (intracellular)
   Genes: S70_07425 or S70_08005

11. R02750, EC 2.7.1.15
   H(+) + 2-deoxy-D-ribofuranose 5-phosphate(2-) + ADP <-> ATP + Deoxyribose  (intracellular)
   Genes: S70_08000 or S70_10220

12. 2-deoxy-D-ribose 1-phosphate 1,5-phosphomutase, EC 5.4.2.7
   2-deoxy-alpha-D-ribose 1-phosphate(2-) <-> 2-deoxy-D-ribofuranose 5-phosphate(2-)  (intracellular)
   Genes: S70_07415

13. Sedoheptulose-7-phosphate:D-glyceraldehyde-3-phosphate glycolaldehyde transferase, EC 2.2.1.1
   sedoheptulose 7-phosphate(2-) + D-glyceraldehyde 3-phosphate <-> D-xylulose 5-phosphate(2-) + D-ribose 5-phosphate  (intracellular)
   Genes: S70_06610

14. ATP:D-ribose-5-phosphate diphosphotransferase, EC 2.7.6.1
   H(+) + AMP + 5-phosphoribosyl diphosphate <-> ATP + D-ribose 5-phosphate  (intracellular)
   Genes: S70_20050

15. D-Ribose 1,5-phosphomutase, EC 5.4.2.2, 5.4.2.7
   alpha-D-ribose 1-phosphate(2-) <-> D-ribose 5-phosphate  (intracellular)
   Genes: S70_07415 or S70_17105

16. ATP:D-ribose 5-phosphotransferase, EC 2.7.1.15
   H(+) + ADP + D-ribose 5-phosphate <-> ATP + beta-D-ribose  (intracellular)
   Genes: S70_08000 or S70_10220

17. D-ribose-5-phosphate aldose-ketose-isomerase, EC 5.3.1.20, 5.3.1.6
   D-ribulose 5-phosphate(2-) <-> D-ribose 5-phosphate  (intracellular)
   Genes: S70_03645 or S70_13245

18. D-Ribulose-5-phosphate 3-epimerase, EC 5.1.3.1
   D-xylulose 5-phosphate(2-) <-> D-ribulose 5-phosphate(2-)  (intracellular)
   Genes: S70_10100

19. D-Fructose 6-phosphate:D-glyceraldehyde-3-phosphate glycolaldehyde transferase, EC 2.2.1.1
   D-xylulose 5-phosphate(2-) + D-erythrose 4-phosphate(2-) <-> D-glyceraldehyde 3-phosphate + beta-D-fructofuranose 6-phosphate(2-)  (intracellular)
   Genes: S70_06610

20. sedoheptulose-7-phosphate:D-glyceraldehyde-3-phosphate glyceronetransferase, EC 2.2.1.2
   D-erythrose 4-phosphate(2-) + beta-D-fructofuranose 6-phosphate(2-) <-> sedoheptulose 7-phosphate(2-) + D-glyceraldehyde 3-phosphate  (intracellular)
   Genes: S70_07255

21. ATP:D-fructose-6-phosphate 1-phosphotransferase, EC 2.7.1.11
   H(+) + D-fructofuranose 1,6-bisphosphate(4-) + ADP <-> ATP + beta-D-fructofuranose 6-phosphate(2-)  (intracellular)
   Genes: S70_11025 or S70_12060 or S70_18600

22. D-Fructose-1,6-bisphosphate 1-phosphohydrolase, EC 3.1.3.11
   H2O + D-fructofuranose 1,6-bisphosphate(4-) <-> beta-D-fructofuranose 6-phosphate(2-) + phosphate  (intracellular)
   Genes: S70_12060 or S70_18600 or S70_11025

23. alpha-D-Glucose 6-phosphate ketol-isomerase, EC 5.3.1.9
   beta-D-fructofuranose 6-phosphate(2-) <-> alpha-D-glucose 6-phosphate(2-)  (intracellular)
   Genes: S70_08400

24. ADP:D-fructose-6-phosphate 1-phosphotransferase, EC 2.7.1.146
   H(+) + AMP + D-fructofuranose 1,6-bisphosphate(4-) <-> ADP + beta-D-fructofuranose 6-phosphate(2-)  (intracellular)
   Genes: S70_11025 or S70_12060 or S70_18600